# Biofilm formation - Vibrio cholerae - Vibrio vulnificus YJ016
KEGG pathway vvy05111
Organism: Vibrio vulnificus YJ016 (Prokaryotes > Bacteria > other Gammaproteobacteria > Vibrio)
The steps and any description are KEGG's general ones. This genome's genes are matched to them by orthology.
Class: Cellular Processes > Cellular community - prokaryotes

Interactions and regulation (reference wiring, genes placed by orthology)
- Key: -> activation, -| inhibition, => induced expression, =| repressed expression, --- binding, -+- dissociation, ..> indirect effect, -/- lost interaction, ... state change.
- VV2485 [flrA] => VV2484 [flrB]; VV2483 [flrC]; VV2464 [fliA]
- VV2484 [flrB] -> VV2483 [flrC] (phosphorylation)
- VV0448 [rpoN] -| VV2808 [rpoS]
- VV2808 [rpoS] =| VV1195 [luxO]
- VV2808 [rpoS] => VV2770 [hapR]
- VV2770 [hapR] =| VV3005 [aphA]; VVA0382 [vpsT]
- VV2770 [hapR] => VVA1465 [hap]
- VV3005 [aphA] => VVA0382 [vpsT]
- VVA0382 [vpsT] => VV0341 [wecB] group (VV0341 [wecB], VV0342 [wecC], VV3088 [cysE], VVA0395 [wcaJ], VVA0394 [vpsM], VV2042 [vpsM], VVA0393 [vpsN], VV2041 [vpsN], VV2040 [exoP], VVA0392 [exoP], VVA0387 [vpsQ])
- VV2823 [barA] -> VV1233 [uvrY] (phosphorylation)
- VV2801 [csrA] -> VV1195 [luxO] (indirect effect)
- the complex of VV0999 [toxR] + VV0998 [toxS] => VV2720 [ompU]
- the complex of VVA1221 [luxP] + VVA1220 [luxQ] -> VV1196 [luxU] (phosphorylation)
- VV1196 [luxU] -> VV1195 [luxO] (phosphorylation)
- VV2792 [luxS] is linked to VVA1220 [luxQ] via AI-2
- VV0976 [crr]/VV1283 [ptsG] -> VV0083 [cyaA]
- VV0083 [cyaA] is linked to VV3050 [crp] via 3',5'-Cyclic AMP
- VV3050 [crp] -| VV3139 [fis]; VV0670 [vpsR] (indirect effect)
- VV0670 [vpsR] => VV3005 [aphA]; VV0341 [wecB] group; VV0213 [gspC] group (VV0213 [gspC], VV0214 [gspD], VV0215 [gspE], VV0216 [gspF], VV0217 [gspG], VV0218 [gspH], VV0219 [gspI], VV0220 [gspJ], VV0221 [gspK], VV0222 [gspL], VV0223 [gspM], VV0224 [gspN]); VVA0382 [vpsT]
- 3',5'-Cyclic diGMP -> VVA0382 [vpsT]; VV2944 [mshE]
- VV2944 [mshE] -> VVA0970 [mshA] group (VVA0970 [mshA], VV2940 [mshA], VV1172 [mshA], VVA0449 [mshA]); VV2941 [mshB]; VV2939 [mshC]; VV2938 [mshD]

Genes
- VV2792: autoinducer-2 production protein LuxS [K07173; EC 4.4.1.21]
- VVA1220: signal transduction histidine kinase [K10909; EC 2.7.13.3, 3.1.3.-]
- VVA1221: ABC-type sugar transport system, periplasmic component [K10910]
- VV1196: phosphorelay protein [K10911]
- VV1195: luxO repressor protein [K10912]
- VV3071: host factor-I, putative [K03666]
- VV3005: predicted transcriptional regulator [K10917]
- VV2418: transcriptional regulator [K10918]
- VVA0382: DNA-binding HTH domain-containing protein [K20918]
- VV0670: sigma-54 dependent transcriptional regulator [K20919]
- VV0341: UDP-N-acetylglucosamine 2-epimerase [K01791; EC 5.1.3.14]
- VV0342: UDP-N-acetyl-D-mannosaminuronate dehydrogenase [K02472; EC 1.1.1.336]
- VV3088: serine acetyltransferase [K00640; EC 2.3.1.30]
- VVA0395: putative capsular polysaccharide biosynthesis glycosyltransferase [K03606; EC 2.7.8.31]
- VVA0394: conserved hypothetical protein [K20920]
- VV2042: conserved hypothetical protein [K20920]
- VVA0393: putative polysaccharide export-related protein [K20988]
- VV2041: polysaccharide export-related protein [K20988]
- VV2040: exopolysaccharide biosynthesis protein [K16554; EC 2.7.10.3]
- VVA0392: putative exopolysaccharide biosynthesis protein [K16554; EC 2.7.10.3]
- VVA0387: hypothetical protein [K20950]
- VV0213: type II secretory pathway, component EpsC [K02452]
- VV0214: type II secretory pathway, component EpsD [K02453]
- VV0215: type II secretory pathway, ATPase EpsE [K02454; EC 7.4.2.8]
- VV0216: type II secretory pathway, component EpsF [K02455]
- VV0217: type II secretory pathway, pseudopilin EpsG [K02456]
- VV0218: type II secretory pathway, pseudopilin EpsH [K02457]
- VV0219: type II secretory pathway, pseudopilin EpsI [K02458]
- VV0220: type II secretory pathway, component EpsJ [K02459]
- VV0221: type II secretory pathway, component EpsK [K02460]
- VV0222: type II secretory pathway, component EpsL [K02461]
- VV0223: type II secretory pathway, component EpsM [K02462]
- VV0224: type II secretion pathway protein N [K02463]
- VV0999: transmembrane transcription activator ToxR [K10921]
- VV0998: transmembrane regulatory protein ToxS [K10922]
- VV2720: outer membrane protein OmpU [K08720]
- VV2770: SmcR-like protein VvpR [K10913]
- VVA1465: Zinc metalloprotease, vibriolysin [K08604; EC 3.4.24.25]
- VV2823: signal transduction histidine kinase [K07678; EC 2.7.13.3]
- VV1233: response regulator [K07689]
- VV2801: carbon storage regulator [K03563]
- VV0976: phosphotransferase system IIA component [K02777; EC 2.7.1.-]
- VV1283: PTS system, glucose-specific IIBC component [K02779; EC 2.7.1.199]
- VV0083: adenylate cyclase [K05851; EC 4.6.1.1]
- VV3050: cAMP-binding protein [K10914]
- VV3139: factor-for-inversion stimulation protein [K03557]
- VV2068: GGDEF family protein [K20954; EC 2.7.7.65]
- VV2127: GGDEF family protein [K20955; EC 2.7.7.65]
- VVA0119: GGDEF family protein [K20956; EC 2.7.7.65]
- VV1140: conserved hypothetical protein [K20957; EC 2.7.7.65]
- VV2022: GGDEF family protein [K20959; EC 2.7.7.65]
- VV2824: GGDEF family protein [K20961; EC 2.7.7.65]
- VVA0770: GGDEF family protein [K20962; EC 3.1.4.52]
- VVA0651: GGDEF family protein [K20962; EC 3.1.4.52]
- VVA0648: response regulator VieA [K13246; EC 3.1.4.52]
- VV0098: predicted signal transduction protein [K07181; EC 3.1.4.52]
- VV0091: GGDEF family protein [K20964; EC 3.1.4.52]
- VV2690: c-di-GMP phosphodiesterase A-related protein [K20965; EC 3.1.4.52]
- VV2944: MSHA biogenesis protein MshE [K12276]
- VVA0970: putative MSHA pilin protein MshA [K10924]
- VV2940: MSHA pilin protein MshA [K10924]
- VV1172: v10 pilin [K10924]
- VVA0449: conserved hypothetical protein [K10924]
- VV2941: MSHA pilin protein MshB [K10925]
- VV2939: MSHA pilin protein MshC [K10926]
- VV2938: MSHA pilin protein MshD [K10927]
- VV2485: polar flagellar protein FlaK [K10941]
- VV0448: DNA-directed RNA polymerase specialized sigma subunit [K03092]
- VV2808: DNA-directed RNA polymerase, sigma subunit [K03087]
- VV2484: sensory box sensor histidine kinase [K10942; EC 2.7.13.3]
- VV2483: sigma-54 dependent response regulator FlaM [K10943]
- VV2464: polar Flagellar-specific RNA polymerase sigma factor FliA [K02405]
